AGORA2 Escherichia coli DEC8C: Transport, periplasmatic (part 4 of 6)
Organism: Escherichia coli DEC8C
1148 reactions.

reaction | equation | compartment | EC | gene rule | PMID
glycine betaine diffusion extracellular to periplasm | glycine betaine [extracellular space] ⇌ glycine betaine [periplasm] | several | - | - | -
Glycine betaine transport via ABC system, periplasmatic | ATP [cytosol] + glycine betaine [periplasm] + Water [cytosol] → ADP [cytosol] + glycine betaine [cytosol] + proton [cytosol] + hydrogenphosphate [cytosol] | several | - | - | -
Glycine betaine transport via proton symport, reversible, periplasmatic | glycine betaine [periplasm] + proton [periplasm] ⇌ glycine betaine [cytosol] + proton [cytosol] | several | - | - | -
Glycerol 3-phosphate diffusion extracellular to periplasm | Glycerol 3-phosphate [extracellular space] ⇌ Glycerol 3-phosphate [periplasm] | several | - | - | -
sn-Glycerol 3-phosphate transport via ABC system, periplasmatic | ATP [cytosol] + Glycerol 3-phosphate [periplasm] + Water [cytosol] → ADP [cytosol] + Glycerol 3-phosphate [cytosol] + proton [cytosol] + hydrogenphosphate [cytosol] | several | 3.6.3.20 | - | -
glycerol-3-phosphate transport in via proton symport irreversible, periplasmatic | Glycerol 3-phosphate [periplasm] + proton [periplasm] → Glycerol 3-phosphate [cytosol] + proton [cytosol] | several | - | - | -
Gly-Cys diffusion extracellular to periplasm | Gly-Cys [extracellular space] ⇌ Gly-Cys [periplasm] | several | - | - | -
Gly-Cys ABC transporter, periplasmatic | ATP [cytosol] + Gly-Cys [periplasm] + Water [cytosol] → ADP [cytosol] + Gly-Cys [cytosol] + proton [cytosol] + hydrogenphosphate [cytosol] | several | - | - | -
Glycerol diffusion extracellular to periplasm | Glycerol [extracellular space] ⇌ Glycerol [periplasm] | several | - | - | -
Glycerol Transport via Channel, periplasmatic | Glycerol [cytosol] ⇌ Glycerol [periplasm] | several | - | - | -
Glycyl-L-glutamine diffusion extracellular to periplasm | Glycyl-L-glutamine [extracellular space] ⇌ Glycyl-L-glutamine [periplasm] | several | - | - | -
Glycyl-L-glutamine transport via ABC system, periplasmatic | ATP [cytosol] + Glycyl-L-glutamine [periplasm] + Water [cytosol] → ADP [cytosol] + Glycyl-L-glutamine [cytosol] + proton [cytosol] + hydrogenphosphate [cytosol] | several | - | - | -
Glycyl-L-glutamate diffusion extracellular to periplasm | Glycyl-L-glutamate [extracellular space] ⇌ Glycyl-L-glutamate [periplasm] | several | - | - | -
Glycyl-L-glutamate transport via ABC system, periplasmatic | ATP [cytosol] + Glycyl-L-glutamate [periplasm] + Water [cytosol] → ADP [cytosol] + Glycyl-L-glutamate [cytosol] + proton [cytosol] + hydrogenphosphate [cytosol] | several | - | - | -
Glycylleucine diffusion extracellular to periplasm | Glycylleucine [extracellular space] ⇌ Glycylleucine [periplasm] | several | - | - | -
Transport of Glycylleucine by the Apical Pept1 Amino Acid Transporters, periplasmatic | Glycylleucine [periplasm] + proton [periplasm] → Glycylleucine [cytosol] + proton [cytosol] | several | - | - | -
Glycyl-L-methionine diffusion extracellular to periplasm | Glycyl-L-methionine [extracellular space] ⇌ Glycyl-L-methionine [periplasm] | several | - | - | -
Glycyl-L-methionine transport via ABC system, periplasmatic | ATP [cytosol] + Glycyl-L-methionine [periplasm] + Water [cytosol] → ADP [cytosol] + Glycyl-L-methionine [cytosol] + proton [cytosol] + hydrogenphosphate [cytosol] | several | - | - | -
Glycylphenylalanine diffusion extracellular to periplasm | Glycylphenylalanine [extracellular space] ⇌ Glycylphenylalanine [periplasm] | several | - | - | -
Glycyl-L-phenylalanine transport via ABC system, periplasmatic | ATP [cytosol] + Glycylphenylalanine [periplasm] + Water [cytosol] → ADP [cytosol] + Glycylphenylalanine [cytosol] + proton [cytosol] + hydrogenphosphate [cytosol] | several | - | - | -
Glycylproline diffusion extracellular to periplasm | Glycylproline [extracellular space] ⇌ Glycylproline [periplasm] | several | - | - | -
Glycyl-L-proline transport via ABC system, periplasmatic | ATP [cytosol] + Glycylproline [periplasm] + Water [cytosol] → ADP [cytosol] + Glycylproline [cytosol] + proton [cytosol] + hydrogenphosphate [cytosol] | several | - | - | -
Glycyl-L-tyrosine diffusion extracellular to periplasm | Glycyl-L-tyrosine [extracellular space] ⇌ Glycyl-L-tyrosine [periplasm] | several | - | - | -
Glycyl-L-tyrosine transport via ABC system, periplasmatic | ATP [cytosol] + Glycyl-L-tyrosine [periplasm] + Water [cytosol] → ADP [cytosol] + Glycyl-L-tyrosine [cytosol] + proton [cytosol] + hydrogenphosphate [cytosol] | several | - | - | -
Glycine diffusion extracellular to periplasm | Glycine [extracellular space] ⇌ Glycine [periplasm] | several | - | - | -
Glycine Reversible Transport via Proton Symport, periplasmatic | Glycine [periplasm] + proton [periplasm] ⇌ Glycine [cytosol] + proton [cytosol] | several | - | - | -
Gemfibrozil 1-O-Beta-Glucuronide diffusion extracellular to periplasm | Gemfibrozil 1-O-Beta-Glucuronide [extracellular space] ⇌ Gemfibrozil 1-O-Beta-Glucuronide [periplasm] | several | - | - | -
Glucuronate transport in via proton symport Gemfibrozil 1-O-Beta-Glucuronide, periplasmatic | Gemfibrozil 1-O-Beta-Glucuronide [periplasm] + proton [periplasm] → Gemfibrozil 1-O-Beta-Glucuronide [cytosol] + proton [cytosol] | several | - | - | -
M3 Glucuronide diffusion extracellular to periplasm | M3 Glucuronide [extracellular space] ⇌ M3 Glucuronide [periplasm] | several | - | - | -
Glucuronate transport in via proton symport M3 Glucuronide, periplasmatic | M3 Glucuronide [periplasm] + proton [periplasm] → M3 Glucuronide [cytosol] + proton [cytosol] | several | - | - | -
beta-glucuronidase reaction product export Gemfibrozil M3 (Benzoic Acid Metabolite), periplasmatic | Gemfibrozil M3 (Benzoic Acid Metabolite) [cytosol] → Gemfibrozil M3 (Benzoic Acid Metabolite) [periplasm] | several | - | - | -
Gemfibrozil M3 (Benzoic Acid Metabolite) diffusion extracellular to periplasm | Gemfibrozil M3 (Benzoic Acid Metabolite) [extracellular space] ⇌ Gemfibrozil M3 (Benzoic Acid Metabolite) [periplasm] | several | - | - | -
M2 Glucuronide diffusion extracellular to periplasm | M2 Glucuronide [extracellular space] ⇌ M2 Glucuronide [periplasm] | several | - | - | -
Glucuronate transport in via proton symport M2 Glucuronide, periplasmatic | M2 Glucuronide [periplasm] + proton [periplasm] → M2 Glucuronide [cytosol] + proton [cytosol] | several | - | - | -
beta-glucuronidase reaction product export Gemfibrozil M2 (Benzyl Alcohol Metabolite), periplasmatic | Gemfibrozil M2 (Benzyl Alcohol Metabolite) [cytosol] → Gemfibrozil M2 (Benzyl Alcohol Metabolite) [periplasm] | several | - | - | -
Gemfibrozil M2 (Benzyl Alcohol Metabolite) diffusion extracellular to periplasm | Gemfibrozil M2 (Benzyl Alcohol Metabolite) [extracellular space] ⇌ Gemfibrozil M2 (Benzyl Alcohol Metabolite) [periplasm] | several | - | - | -
M1 Glucuronide diffusion extracellular to periplasm | M1 Glucuronide [extracellular space] ⇌ M1 Glucuronide [periplasm] | several | - | - | -
Glucuronate transport in via proton symport M1 Glucuronide, periplasmatic | M1 Glucuronide [periplasm] + proton [periplasm] → M1 Glucuronide [cytosol] + proton [cytosol] | several | - | - | -
beta-glucuronidase reaction product export Gemfibrozil M1 (4-Ring Hydroxylated Metabolite), periplasmatic | Gemfibrozil M1 (4-Ring Hydroxylated Metabolite) [cytosol] → Gemfibrozil M1 (4-Ring Hydroxylated Metabolite) [periplasm] | several | - | - | -
Gemfibrozil M1 (4-Ring Hydroxylated Metabolite) diffusion extracellular to periplasm | Gemfibrozil M1 (4-Ring Hydroxylated Metabolite) [extracellular space] ⇌ Gemfibrozil M1 (4-Ring Hydroxylated Metabolite) [periplasm] | several | - | - | -
beta-glucuronidase reaction product export Gemfibrozil, periplasmatic | Gemfibrozil [cytosol] → Gemfibrozil [periplasm] | several | - | - | -
Gemfibrozil diffusion extracellular to periplasm | Gemfibrozil [extracellular space] ⇌ Gemfibrozil [periplasm] | several | - | - | -
Guanosine diffusion extracellular to periplasm | Guanosine [extracellular space] ⇌ Guanosine [periplasm] | several | - | - | -
Guanosine Transport in via Proton Symport Reversible, periplasmatic | Guanosine [periplasm] + proton [periplasm] ⇌ Guanosine [cytosol] + proton [cytosol] | several | - | - | -
glucuronide-thiomethyl-acetaminophen conjugate diffusion extracellular to periplasm | glucuronide-thiomethyl-acetaminophen conjugate [extracellular space] ⇌ glucuronide-thiomethyl-acetaminophen conjugate [periplasm] | several | - | - | -
Glucuronate transport in via proton symport glucuronide-thiomethyl-acetaminophen conjugate, periplasmatic | glucuronide-thiomethyl-acetaminophen conjugate [periplasm] + proton [periplasm] → glucuronide-thiomethyl-acetaminophen conjugate [cytosol] + proton [cytosol] | several | - | - | -
Water diffusion extracellular to periplasm | Water [extracellular space] ⇌ Water [periplasm] | several | - | - | -
H2O Transport via Diffusion, periplasmatic | Water [periplasm] ⇌ Water [cytosol] | several | - | - | -
hydrogen transport, periplasmatic | Hydrogen [cytosol] ⇌ Hydrogen [periplasm] | several | - | - | -
Hydrogen diffusion extracellular to periplasm | Hydrogen [extracellular space] ⇌ Hydrogen [periplasm] | several | - | - | -
Hexadecanoate (n-C16:0) diffusion extracellular to periplasm | Hexadecanoate (n-C16:0) [extracellular space] ⇌ Hexadecanoate (n-C16:0) [periplasm] | several | - | - | -
Hexadecanoate transport via proton symport, periplasmatic | proton [periplasm] + Hexadecanoate (n-C16:0) [periplasm] → proton [cytosol] + Hexadecanoate (n-C16:0) [cytosol] | several | - | - | -
hexanesulfonate diffusion extracellular to periplasm | hexanesulfonate [extracellular space] ⇌ hexanesulfonate [periplasm] | several | - | - | -
hexanesulfonate transport via ABC system, periplasmatic | ATP [cytosol] + Water [cytosol] + hexanesulfonate [periplasm] → ADP [cytosol] + proton [cytosol] + hexanesulfonate [cytosol] + hydrogenphosphate [cytosol] | several | - | - | -
Mercury (Hg+2) ABC transporter, periplasmatic | ATP [cytosol] + Water [cytosol] + Hg2+ [cytosol] → ADP [cytosol] + proton [cytosol] + Hg2+ [periplasm] + hydrogenphosphate [cytosol] | several | - | - | -
Hg2+ diffusion extracellular to periplasm | Hg2+ [extracellular space] ⇌ Hg2+ [periplasm] | several | - | - | -
L-histidine diffusion extracellular to periplasm | L-histidine [extracellular space] ⇌ L-histidine [periplasm] | several | - | - | -
Transport of L-Histidine by Y+ Transporter, periplasmatic | L-histidine [cytosol] ⇌ L-histidine [periplasm] | several | - | - | -
L-histidine transport via ABC system, periplasmatic | ATP [cytosol] + Water [cytosol] + L-histidine [periplasm] → ADP [cytosol] + proton [cytosol] + L-histidine [cytosol] + hydrogenphosphate [cytosol] | several | 3.6.3.21 | - | -
L histidine transport in via proton symport, periplasmatic | proton [periplasm] + L-histidine [periplasm] → proton [cytosol] + L-histidine [cytosol] | several | - | - | -
Hesperetin 3,7-Diglucuronide diffusion extracellular to periplasm | Hesperetin 3,7-Diglucuronide [extracellular space] ⇌ Hesperetin 3,7-Diglucuronide [periplasm] | several | - | - | -
Glucuronate transport in via proton symport Hesperetin 3 7-Diglucuronide, periplasmatic | proton [periplasm] + Hesperetin 3,7-Diglucuronide [periplasm] → proton [cytosol] + Hesperetin 3,7-Diglucuronide [cytosol] | several | - | - | -
Hesperetin 3-O-Glucuronide 7-Sulfate diffusion extracellular to periplasm | Hesperetin 3-O-Glucuronide 7-Sulfate [extracellular space] ⇌ Hesperetin 3-O-Glucuronide 7-Sulfate [periplasm] | several | - | - | -
Glucuronate transport in via proton symport Hesperetin 3-O-Glucuronide 7-Sulfate, periplasmatic | proton [periplasm] + Hesperetin 3-O-Glucuronide 7-Sulfate [periplasm] → proton [cytosol] + Hesperetin 3-O-Glucuronide 7-Sulfate [cytosol] | several | - | - | -
Hesperetin 3-O-Glucuronide (Aglycone Of Hesperidin) diffusion extracellular to periplasm | Hesperetin 3-O-Glucuronide (Aglycone Of Hesperidin) [extracellular space] ⇌ Hesperetin 3-O-Glucuronide (Aglycone Of Hesperidin) [periplasm] | several | - | - | -
Glucuronate transport in via proton symport Hesperetin 3-O-Glucuronide (Aglycone Of Hesperidin), periplasmatic | proton [periplasm] + Hesperetin 3-O-Glucuronide (Aglycone Of Hesperidin) [periplasm] → proton [cytosol] + Hesperetin 3-O-Glucuronide (Aglycone Of Hesperidin) [cytosol] | several | - | - | -
beta-glucuronidase reaction product export Hesperetin 3-O-Glucuronide (Aglycone Of Hesperidin), periplasmatic | Hesperetin 3-O-Glucuronide (Aglycone Of Hesperidin) [cytosol] → Hesperetin 3-O-Glucuronide (Aglycone Of Hesperidin) [periplasm] | several | - | - | -
beta-glucuronidase reaction product export Hesperetin 3-O-Sulfate, periplasmatic | Hesperetin 3-O-Sulfate [cytosol] → Hesperetin 3-O-Sulfate [periplasm] | several | - | - | -
Hesperetin 3-O-Sulfate diffusion extracellular to periplasm | Hesperetin 3-O-Sulfate [extracellular space] ⇌ Hesperetin 3-O-Sulfate [periplasm] | several | - | - | -
Hesperetin 7-O-Glucuronide 3-Sulfate diffusion extracellular to periplasm | Hesperetin 7-O-Glucuronide 3-Sulfate [extracellular space] ⇌ Hesperetin 7-O-Glucuronide 3-Sulfate [periplasm] | several | - | - | -
Glucuronate transport in via proton symport Hesperetin 7-O-Glucuronide 3-Sulfate, periplasmatic | proton [periplasm] + Hesperetin 7-O-Glucuronide 3-Sulfate [periplasm] → proton [cytosol] + Hesperetin 7-O-Glucuronide 3-Sulfate [cytosol] | several | - | - | -
Hesperetin 7-O-Glucuronide (Aglycone Of Hesperidin) diffusion extracellular to periplasm | Hesperetin 7-O-Glucuronide (Aglycone Of Hesperidin) [extracellular space] ⇌ Hesperetin 7-O-Glucuronide (Aglycone Of Hesperidin) [periplasm] | several | - | - | -
Glucuronate transport in via proton symport Hesperetin 7-O-Glucuronide (Aglycone Of Hesperidin), periplasmatic | proton [periplasm] + Hesperetin 7-O-Glucuronide (Aglycone Of Hesperidin) [periplasm] → proton [cytosol] + Hesperetin 7-O-Glucuronide (Aglycone Of Hesperidin) [cytosol] | several | - | - | -
beta-glucuronidase reaction product export Hesperetin 7-O-Glucuronide (Aglycone Of Hesperidin), periplasmatic | Hesperetin 7-O-Glucuronide (Aglycone Of Hesperidin) [cytosol] → Hesperetin 7-O-Glucuronide (Aglycone Of Hesperidin) [periplasm] | several | - | - | -
beta-glucuronidase reaction product export Hesperetin 7-O-Sulfate, periplasmatic | Hesperetin 7-O-Sulfate [cytosol] → Hesperetin 7-O-Sulfate [periplasm] | several | - | - | -
Hesperetin 7-O-Sulfate diffusion extracellular to periplasm | Hesperetin 7-O-Sulfate [extracellular space] ⇌ Hesperetin 7-O-Sulfate [periplasm] | several | - | - | -
beta-glucuronidase reaction product export Hesperetin, periplasmatic | Hesperetin [cytosol] → Hesperetin [periplasm] | several | - | - | -
Hesperetin diffusion extracellular to periplasm | Hesperetin [extracellular space] ⇌ Hesperetin [periplasm] | several | - | - | -
Hypoxanthine diffusion extracellular to periplasm | Hypoxanthine [extracellular space] ⇌ Hypoxanthine [periplasm] | several | - | - | -
Hypoxanthine transport irreversible, periplasmatic | Hypoxanthine [periplasm] → Hypoxanthine [cytosol] | several | - | - | -
proton diffusion extracellular to periplasm | proton [extracellular space] ⇌ proton [periplasm] | several | - | - | -
ibuprofen acyl glucuronide diffusion extracellular to periplasm | ibuprofen acyl glucuronide [extracellular space] ⇌ ibuprofen acyl glucuronide [periplasm] | several | - | - | -
Glucuronate transport in via proton symport ibuprofen acyl glucuronide, periplasmatic | proton [periplasm] + ibuprofen acyl glucuronide [periplasm] → proton [cytosol] + ibuprofen acyl glucuronide [cytosol] | several | - | - | -
beta-glucuronidase reaction product export ibuprofen-S, periplasmatic | ibuprofen-S [cytosol] → ibuprofen-S [periplasm] | several | - | - | -
ibuprofen-S diffusion extracellular to periplasm | ibuprofen-S [extracellular space] ⇌ ibuprofen-S [periplasm] | several | - | - | -
L-Idonate diffusion extracellular to periplasm | L-Idonate [extracellular space] ⇌ L-Idonate [periplasm] | several | - | - | -
L-idonate transport via proton symport, reversible, periplasmatic | proton [periplasm] + L-Idonate [periplasm] ⇌ proton [cytosol] + L-Idonate [cytosol] | several | 3.6.3 | - | -
L-isoleucine diffusion extracellular to periplasm | L-isoleucine [extracellular space] ⇌ L-isoleucine [periplasm] | several | - | - | -
L-isoleucine transport via ABC system, periplasmatic | ATP [cytosol] + Water [cytosol] + L-isoleucine [periplasm] → ADP [cytosol] + proton [cytosol] + L-isoleucine [cytosol] + hydrogenphosphate [cytosol] | several | - | - | -
L-isoleucine reversible transport via proton symport, periplasmatic | proton [periplasm] + L-isoleucine [periplasm] ⇌ proton [cytosol] + L-isoleucine [cytosol] | several | - | - | -
Indomethacin Glucuronide diffusion extracellular to periplasm | Indomethacin Glucuronide [extracellular space] ⇌ Indomethacin Glucuronide [periplasm] | several | - | - | -
Glucuronate transport in via proton symport Indomethacin Glucuronide, periplasmatic | proton [periplasm] + Indomethacin Glucuronide [periplasm] → proton [cytosol] + Indomethacin Glucuronide [cytosol] | several | - | - | -
beta-glucuronidase reaction product export Indomethacin, periplasmatic | Indomethacin [cytosol] → Indomethacin [periplasm] | several | - | - | -
Indomethacin diffusion extracellular to periplasm | Indomethacin [extracellular space] ⇌ Indomethacin [periplasm] | several | - | - | -
indole-3-acetate diffusion extracellular to periplasm | indole-3-acetate [extracellular space] ⇌ indole-3-acetate [periplasm] | several | - | - | -
Indole-3-acetate transport in via proton symport reversible, periplasmatic | proton [periplasm] + indole-3-acetate [periplasm] ⇌ proton [cytosol] + indole-3-acetate [cytosol] | several | - | - | -
Indole diffusion extracellular to periplasm | Indole [extracellular space] ⇌ Indole [periplasm] | several | - | - | -
Indole transport via proton symport, reversible, periplasmatic | proton [periplasm] + Indole [periplasm] ⇌ proton [cytosol] + Indole [cytosol] | several | - | - | -
Inosine diffusion extracellular to periplasm | Inosine [extracellular space] ⇌ Inosine [periplasm] | several | - | - | -
Inosine Transport in via Proton Symport, Reversible, periplasmatic | proton [periplasm] + Inosine [periplasm] ⇌ proton [cytosol] + Inosine [cytosol] | several | - | - | -
Indanyl Glucuronide M1 diffusion extracellular to periplasm | Indanyl Glucuronide M1 [extracellular space] ⇌ Indanyl Glucuronide M1 [periplasm] | several | - | - | -
Glucuronate transport in via proton symport Indanyl Glucuronide M1, periplasmatic | proton [periplasm] + Indanyl Glucuronide M1 [periplasm] → proton [cytosol] + Indanyl Glucuronide M1 [cytosol] | several | - | - | -
beta-glucuronidase reaction product export Indinavir, periplasmatic | Indinavir [cytosol] → Indinavir [periplasm] | several | - | - | -
Indinavir diffusion extracellular to periplasm | Indinavir [extracellular space] ⇌ Indinavir [periplasm] | several | - | - | -
Isethionic acid diffusion extracellular to periplasm | Isethionic acid [extracellular space] ⇌ Isethionic acid [periplasm] | several | - | - | -
isethionate transport via ABC system, periplasmatic | ATP [cytosol] + Water [cytosol] + Isethionic acid [periplasm] → ADP [cytosol] + proton [cytosol] + Isethionic acid [cytosol] + hydrogenphosphate [cytosol] | several | - | - | -
Isosorbide 5-Mononitrate 2-Beta-D-Glucuronide diffusion extracellular to periplasm | Isosorbide 5-Mononitrate 2-Beta-D-Glucuronide [extracellular space] ⇌ Isosorbide 5-Mononitrate 2-Beta-D-Glucuronide [periplasm] | several | - | - | -
Glucuronate transport in via proton symport Isosorbide 5-Mononitrate 2-Beta-D-Glucuronide, periplasmatic | proton [periplasm] + Isosorbide 5-Mononitrate 2-Beta-D-Glucuronide [periplasm] → proton [cytosol] + Isosorbide 5-Mononitrate 2-Beta-D-Glucuronide [cytosol] | several | - | - | -
beta-glucuronidase reaction product export Isosorbide 5-Mononitrate, periplasmatic | Isosorbide 5-Mononitrate [cytosol] → Isosorbide 5-Mononitrate [periplasm] | several | - | - | -
Isosorbide 5-Mononitrate  diffusion extracellular to periplasm | Isosorbide 5-Mononitrate [extracellular space] ⇌ Isosorbide 5-Mononitrate [periplasm] | several | - | - | -
Ketoprofen Glucuronide diffusion extracellular to periplasm | Ketoprofen Glucuronide [extracellular space] ⇌ Ketoprofen Glucuronide [periplasm] | several | - | - | -
Glucuronate transport in via proton symport Ketoprofen Glucuronide, periplasmatic | proton [periplasm] + Ketoprofen Glucuronide [periplasm] → proton [cytosol] + Ketoprofen Glucuronide [cytosol] | several | - | - | -
beta-glucuronidase reaction product export Ketoprofen (2-(3-Benzoylphenyl)Propionic Acid), periplasmatic | Ketoprofen (2-(3-Benzoylphenyl)Propionic Acid) [cytosol] → Ketoprofen (2-(3-Benzoylphenyl)Propionic Acid) [periplasm] | several | - | - | -
Ketoprofen (2-(3-Benzoylphenyl)Propionic Acid) diffusion extracellular to periplasm | Ketoprofen (2-(3-Benzoylphenyl)Propionic Acid) [extracellular space] ⇌ Ketoprofen (2-(3-Benzoylphenyl)Propionic Acid) [periplasm] | several | - | - | -
potassium diffusion extracellular to periplasm | potassium [extracellular space] ⇌ potassium [periplasm] | several | - | - | -
potassium transport via uniport reversible (facilitated diffusion), periplasmatic | potassium [periplasm] ⇌ potassium [cytosol] | several | - | - | -
potassium proton antiporter irreversible, periplasmatic | proton [periplasm] + potassium [cytosol] → proton [cytosol] + potassium [periplasm] | several | - | - | -
Lactulose diffusion extracellular to periplasm | Lactulose [extracellular space] ⇌ Lactulose [periplasm] | several | - | - | -
Lactulose transport via proton symport, periplasmatic | proton [periplasm] + Lactulose [periplasm] ⇌ proton [cytosol] + Lactulose [cytosol] | several | - | - | -
D-lactate diffusion extracellular to periplasm | D-lactate [extracellular space] ⇌ D-lactate [periplasm] | several | - | - | -
D-Lactate Transport via Proton Symport, periplasmatic | proton [periplasm] + D-lactate [periplasm] ⇌ proton [cytosol] + D-lactate [cytosol] | several | - | - | -
L-lactate diffusion extracellular to periplasm | L-lactate [extracellular space] ⇌ L-lactate [periplasm] | several | - | - | -
L-Lactate Reversible Transport via Proton Symport, periplasmatic | proton [periplasm] + L-lactate [periplasm] ⇌ proton [cytosol] + L-lactate [cytosol] | several | - | - | -
Lactose diffusion extracellular to periplasm | Lactose [extracellular space] ⇌ Lactose [periplasm] | several | - | - | -
lactose transport via ABC system (import), periplasmatic | ATP [cytosol] + Water [cytosol] + Lactose [periplasm] → ADP [cytosol] + proton [cytosol] + Lactose [cytosol] + hydrogenphosphate [cytosol] | several | - | - | -
Lactose transport via proton symport, periplasmatic | proton [periplasm] + Lactose [periplasm] ⇌ proton [cytosol] + Lactose [cytosol] | several | - | - | -
L-cysteate(1-) diffusion extracellular to periplasm | L-cysteate(1-) [extracellular space] ⇌ L-cysteate(1-) [periplasm] | several | - | - | -
L-cysteate transport via ABC system, periplasmatic | L-cysteate(1-) [periplasm] + ATP [cytosol] + Water [cytosol] → L-cysteate(1-) [cytosol] + ADP [cytosol] + proton [cytosol] + hydrogenphosphate [cytosol] | several | - | - | -
L-leucine diffusion extracellular to periplasm | L-leucine [extracellular space] ⇌ L-leucine [periplasm] | several | - | - | -
L-leucine transport via ABC system, periplasmatic | ATP [cytosol] + Water [cytosol] + L-leucine [periplasm] → ADP [cytosol] + proton [cytosol] + L-leucine [cytosol] + hydrogenphosphate [cytosol] | several | - | - | -
L-leucine reversible transport via proton symport, periplasmatic | proton [periplasm] + L-leucine [periplasm] ⇌ proton [cytosol] + L-leucine [cytosol] | several | - | - | -
beta-glucuronidase reaction product export Losartan-E3174/ losartan-M6, periplasmatic | Losartan-E3174/ losartan-M6 [cytosol] → Losartan-E3174/ losartan-M6 [periplasm] | several | - | - | -
Losartan-E3174/ losartan-M6 diffusion extracellular to periplasm | Losartan-E3174/ losartan-M6 [extracellular space] ⇌ Losartan-E3174/ losartan-M6 [periplasm] | several | - | - | -
Losartan-N1-glucuronide diffusion extracellular to periplasm | Losartan-N1-glucuronide [extracellular space] ⇌ Losartan-N1-glucuronide [periplasm] | several | - | - | -
Glucuronate transport in via proton symport Losartan-N1-glucuronide, periplasmatic | proton [periplasm] + Losartan-N1-glucuronide [periplasm] → proton [cytosol] + Losartan-N1-glucuronide [cytosol] | several | - | - | -
Losartan-M4 (glucuronide derivative) diffusion extracellular to periplasm | Losartan-M4 (glucuronide derivative) [extracellular space] ⇌ Losartan-M4 (glucuronide derivative) [periplasm] | several | - | - | -
Glucuronate transport in via proton symport Losartan-M4 (glucuronide derivative), periplasmatic | proton [periplasm] + Losartan-M4 (glucuronide derivative) [periplasm] → proton [cytosol] + Losartan-M4 (glucuronide derivative) [cytosol] | several | - | - | -
Losartan-N2-glucuronide / Losartan-M7 diffusion extracellular to periplasm | Losartan-N2-glucuronide / Losartan-M7 [extracellular space] ⇌ Losartan-N2-glucuronide / Losartan-M7 [periplasm] | several | - | - | -
Glucuronate transport in via proton symport Losartan-N2-glucuronide / Losartan-M7, periplasmatic | proton [periplasm] + Losartan-N2-glucuronide / Losartan-M7 [periplasm] → proton [cytosol] + Losartan-N2-glucuronide / Losartan-M7 [cytosol] | several | - | - | -
beta-glucuronidase reaction product export Losartan, periplasmatic | Losartan [cytosol] → Losartan [periplasm] | several | - | - | -
Losartan diffusion extracellular to periplasm | Losartan [extracellular space] ⇌ Losartan [periplasm] | several | - | - | -
Glycodeoxycholic Acid diffusion extracellular to periplasm | Glycodeoxycholic Acid [extracellular space] ⇌ Glycodeoxycholic Acid [periplasm] | several | - | - | -
Maltohexaose diffusion extracellular to periplasm | Maltohexaose [extracellular space] ⇌ Maltohexaose [periplasm] | several | - | - | -
maltohexaose transport via ABC system, periplasmatic | ATP [cytosol] + Water [cytosol] + Maltohexaose [periplasm] → ADP [cytosol] + proton [cytosol] + Maltohexaose [cytosol] + hydrogenphosphate [cytosol] | several | - | - | -
maltotriose diffusion extracellular to periplasm | maltotriose [extracellular space] ⇌ maltotriose [periplasm] | several | - | - | -
Maltotriose transport via ABC system, periplasmatic | ATP [cytosol] + Water [cytosol] + maltotriose [periplasm] → ADP [cytosol] + proton [cytosol] + maltotriose [cytosol] + hydrogenphosphate [cytosol] | several | 3.6.3 | - | -
Maltose diffusion extracellular to periplasm | Maltose [extracellular space] ⇌ Maltose [periplasm] | several | - | - | -
maltose transport via ABC system, periplasmatic | ATP [cytosol] + Water [cytosol] + Maltose [periplasm] → ADP [cytosol] + proton [cytosol] + Maltose [cytosol] + hydrogenphosphate [cytosol] | several | 3.6.3.19 | - | -
maltose transport via PEP:Pyr PTS, periplasmatic | Maltose [periplasm] + Phosphoenolpyruvate [cytosol] → Maltose 6-phosphate [cytosol] + Pyruvate [cytosol] | several | - | - | -
(S)-malate(2-) diffusion extracellular to periplasm | L-malate [extracellular space] ⇌ L-malate [periplasm] | several | - | - | -
Malate transport via proton symport (2 H), periplasmatic | 2 proton [periplasm] + L-malate [periplasm] → 2 proton [cytosol] + L-malate [cytosol] | several | - | - | -
L-malate reversible transport via proton symport, periplasmatic | proton [periplasm] + L-malate [periplasm] ⇌ proton [cytosol] + L-malate [cytosol] | several | - | - | -
D-Mannose 6-phosphate diffusion extracellular to periplasm | D-Mannose 6-phosphate [extracellular space] ⇌ D-Mannose 6-phosphate [periplasm] | several | - | - | -
Mannose-6-phosphate transport via phosphate antiport, periplasmatic | D-Mannose 6-phosphate [periplasm] + 2 hydrogenphosphate [cytosol] → D-Mannose 6-phosphate [cytosol] + 2 hydrogenphosphate [periplasm] | several | - | - | -
mannotriose (beta-1,4) diffusion extracellular to periplasm | mannotriose (beta-1,4) [extracellular space] ⇌ mannotriose (beta-1,4) [periplasm] | several | - | - | -
mannotriose transport via ABC transporter, periplasmatic | ATP [cytosol] + Water [cytosol] + mannotriose (beta-1,4) [periplasm] → ADP [cytosol] + proton [cytosol] + mannotriose (beta-1,4) [cytosol] + hydrogenphosphate [cytosol] | several | - | - | -
D-Mannose diffusion extracellular to periplasm | D-Mannose [extracellular space] ⇌ D-Mannose [periplasm] | several | - | - | -
mannose transport via ABC transporter, periplasmatic | ATP [cytosol] + Water [cytosol] + D-Mannose [periplasm] → ADP [cytosol] + proton [cytosol] + D-Mannose [cytosol] + hydrogenphosphate [cytosol] | several | - | - | -
D-mannose transport via PEP:Pyr PTS, periplasmatic | D-Mannose [periplasm] + Phosphoenolpyruvate [cytosol] → D-Mannose 6-phosphate [cytosol] + Pyruvate [cytosol] | several | - | - | -
Midazolam-Glucuronide diffusion extracellular to periplasm | Midazolam-Glucuronide [extracellular space] ⇌ Midazolam-Glucuronide [periplasm] | several | - | - | -
Glucuronate transport in via proton symport Midazolam-glucuronide, periplasmatic | proton [periplasm] + Midazolam-Glucuronide [periplasm] → proton [cytosol] + Midazolam-Glucuronide [cytosol] | several | - | - | -
Midazolam Glucuronide diffusion extracellular to periplasm | Midazolam Glucuronide [extracellular space] ⇌ Midazolam Glucuronide [periplasm] | several | - | - | -
Glucuronate transport in via proton symport Midazolam Glucuronide, periplasmatic | proton [periplasm] + Midazolam Glucuronide [periplasm] → proton [cytosol] + Midazolam Glucuronide [cytosol] | several | - | - | -
beta-glucuronidase reaction product export Midazolam, periplasmatic | Midazolam [cytosol] → Midazolam [periplasm] | several | - | - | -
Midazolam diffusion extracellular to periplasm | Midazolam [extracellular space] ⇌ Midazolam [periplasm] | several | - | - | -
Melibiose diffusion extracellular to periplasm | Melibiose [extracellular space] ⇌ Melibiose [periplasm] | several | - | - | -
Melibiose transport in via symport, reversible, periplasmatic | proton [periplasm] + Melibiose [periplasm] ⇌ proton [cytosol] + Melibiose [cytosol] | several | - | - | -
methanol diffusion extracellular to periplasm | methanol [extracellular space] ⇌ methanol [periplasm] | several | - | - | -
Methanol Diffusion, periplasmatic | methanol [periplasm] ⇌ methanol [cytosol] | several | - | - | -
L-methionyl-L-alanine diffusion extracellular to periplasm | L-methionyl-L-alanine [extracellular space] ⇌ L-methionyl-L-alanine [periplasm] | several | - | - | -
L-methionyl-L-alanine transport via ABC system, periplasmatic | ATP [cytosol] + Water [cytosol] + L-methionyl-L-alanine [periplasm] → ADP [cytosol] + proton [cytosol] + L-methionyl-L-alanine [cytosol] + hydrogenphosphate [cytosol] | several | - | - | -
L-methionine-R-sulfoxide diffusion extracellular to periplasm | L-methionine-R-sulfoxide [extracellular space] ⇌ L-methionine-R-sulfoxide [periplasm] | several | - | - | -
L-methionine R-oxide transport via ABC system, periplasmatic | ATP [cytosol] + Water [cytosol] + L-methionine-R-sulfoxide [periplasm] → ADP [cytosol] + proton [cytosol] + L-methionine-R-sulfoxide [cytosol] + hydrogenphosphate [cytosol] | several | - | - | -
L-Methionine Sulfoxide diffusion extracellular to periplasm | L-Methionine Sulfoxide [extracellular space] ⇌ L-Methionine Sulfoxide [periplasm] | several | - | - | -
L-methionine S-oxide transport via ABC system, periplasmatic | ATP [cytosol] + Water [cytosol] + L-Methionine Sulfoxide [periplasm] → ADP [cytosol] + proton [cytosol] + L-Methionine Sulfoxide [cytosol] + hydrogenphosphate [cytosol] | several | - | - | -
D-Methionine diffusion extracellular to periplasm | D-Methionine [extracellular space] ⇌ D-Methionine [periplasm] | several | - | - | -
D-methionine transport via ABC system, periplasmatic | ATP [cytosol] + Water [cytosol] + D-Methionine [periplasm] → ADP [cytosol] + proton [cytosol] + D-Methionine [cytosol] + hydrogenphosphate [cytosol] | several | - | - | -
L-methionine diffusion extracellular to periplasm | L-methionine [extracellular space] ⇌ L-methionine [periplasm] | several | - | - | -
L-methionine transport via ABC system, periplasmatic | ATP [cytosol] + Water [cytosol] + L-methionine [periplasm] → ADP [cytosol] + proton [cytosol] + L-methionine [cytosol] + hydrogenphosphate [cytosol] | several | - | - | -
magnesium diffusion extracellular to periplasm | magnesium [extracellular space] ⇌ magnesium [periplasm] | several | - | - | -
magnesium transport via ABC system, periplasmatic | ATP [cytosol] + Water [cytosol] + magnesium [periplasm] → ADP [cytosol] + proton [cytosol] + magnesium [cytosol] + hydrogenphosphate [cytosol] | several | - | - | -
magnesium transport in/out via permease (no H+), periplasmatic | magnesium [cytosol] ⇌ magnesium [periplasm] | several | - | - | -
Misonidazole Glucuronide diffusion extracellular to periplasm | Misonidazole Glucuronide [extracellular space] ⇌ Misonidazole Glucuronide [periplasm] | several | - | - | -
Glucuronate transport in via proton symport Misonidazole Glucuronide, periplasmatic | proton [periplasm] + Misonidazole Glucuronide [periplasm] → proton [cytosol] + Misonidazole Glucuronide [cytosol] | several | - | - | -
beta-glucuronidase reaction product export Misonidazole, periplasmatic | Misonidazole [cytosol] → Misonidazole [periplasm] | several | - | - | -
Misonidazole diffusion extracellular to periplasm | Misonidazole [extracellular space] ⇌ Misonidazole [periplasm] | several | - | - | -
Menaquinone Secretion/ Uptake (Menaquinone 8), periplasmatic | Menaquinone 8 [cytosol] ⇌ Menaquinone 8 [periplasm] | several | - | - | -
Menaquinone 8 diffusion extracellular to periplasm | Menaquinone 8 [extracellular space] ⇌ Menaquinone 8 [periplasm] | several | - | - | -
Mn2+ diffusion extracellular to periplasm | Mn2+ [extracellular space] ⇌ Mn2+ [periplasm] | several | - | - | -
manganese transport in via proton symport, periplasmatic | proton [periplasm] + Mn2+ [periplasm] → proton [cytosol] + Mn2+ [cytosol] | several | - | - | -
D-Mannitol diffusion extracellular to periplasm | D-Mannitol [extracellular space] ⇌ D-Mannitol [periplasm] | several | - | - | -
mannitol transport via PEP:Pyr PTS, periplasmatic | D-Mannitol [periplasm] + Phosphoenolpyruvate [cytosol] → D-Mannitol 1-phosphate [cytosol] + Pyruvate [cytosol] | several | - | - | -
3-(n-Morpholino)Propanesulfonic Acid diffusion extracellular to periplasm | 3-(n-Morpholino)Propanesulfonic Acid [extracellular space] ⇌ 3-(n-Morpholino)Propanesulfonic Acid [periplasm] | several | - | - | -